iMM904_NADcorrected_1127_MTHFDi (tlawrence3/Tasmanian-Devil): Glutamine Metabolism
Organism: Saccharomyces cerevisiae S288C
4 reactions and 6 genes.

1. anthranilate synthase (ANS), EC 4.1.3.27
   chorismate + L_Glutamine → Anthranilate + L_Glutamate + H + Pyruvate  (cytoplasm)
   Genes: TRP2 and TRP3

2. glutamine synthetase (GLNS), EC 6.3.1.2
   ATP + L_Glutamate + Ammonium → ADP + L_Glutamine + H + Phosphate  (cytoplasm)
   Genes: GLN1

3. glutamine fructose 6 phosphate transaminase (GF6PTA), EC 2.6.1.16
   D Fructose 6 phosphate + L_Glutamine → D Glucosamine 6 phosphate + L_Glutamate  (cytoplasm)
   Genes: YMR085W or GFA1 or YMR084W

4. glutaminase (GLUN), EC 1.4.1.13, 1.4.7.1, 3.5.1.2
   L_Glutamine + H2O → L_Glutamate + Ammonium  (cytoplasm)